Transport in Saccharomyces cerevisiae S288C (part 40 of 40)
Subsystem of modelSCE_Inulinase (edkerk/pcSecYeastSpecies), a genome-scale metabolic model of Saccharomyces cerevisiae S288C. It holds 9745 reactions and 290 genes.
The model file names no subsystems; reactions are grouped by the subsystem or pathway that their identifiers have in BiGG, VMH, KEGG or MetaCyc, so a group may be only a fragment of its pathway.

9515. phosphatidyl-L-serine (1-16:0, 2-18:1) transport, ER membrane-vacuolar membrane
   phosphatidyl-L-serine (1-16:0, 2-18:1) [endoplasmic reticulum membrane] <-> phosphatidyl-L-serine (1-16:0, 2-18:1) [vacuolar membrane]

9516. phosphatidyl-L-serine (1-16:0, 2-18:1) transport, ER membrane-cell envelope
   phosphatidyl-L-serine (1-16:0, 2-18:1) [endoplasmic reticulum membrane] -> phosphatidyl-L-serine (1-16:0, 2-18:1) [cell envelope]
   Genes: NEO1

9517. phosphatidyl-L-serine (1-16:0, 2-18:1) transport, ER membrane-cell envelope
   phosphatidyl-L-serine (1-16:0, 2-18:1) [cell envelope] -> phosphatidyl-L-serine (1-16:0, 2-18:1) [endoplasmic reticulum membrane]
   Genes: NEO1

9518. phosphatidyl-L-serine (1-16:0, 2-18:1) [endoplasmic reticulum membrane] SLIME rxn
   phosphatidyl-L-serine (1-16:0, 2-18:1) [endoplasmic reticulum membrane] -> 0.256429 C16:0 chain [cytoplasm] + 0.282467 C18:1 chain [cytoplasm] + 0.762018 phosphatidyl-L-serine backbone [endoplasmic reticulum membrane]

9519. phosphatidyl-L-serine (1-16:1, 2-18:1) transport, ER membrane-Golgi membrane
   phosphatidyl-L-serine (1-16:1, 2-18:1) [endoplasmic reticulum membrane] -> phosphatidyl-L-serine (1-16:1, 2-18:1) [Golgi membrane]
   Genes: NEO1

9520. phosphatidyl-L-serine (1-16:1, 2-18:1) transport, ER membrane-Golgi membrane
   phosphatidyl-L-serine (1-16:1, 2-18:1) [Golgi membrane] -> phosphatidyl-L-serine (1-16:1, 2-18:1) [endoplasmic reticulum membrane]
   Genes: NEO1

9521. phosphatidyl-L-serine (1-16:1, 2-18:1) transport, ER membrane-Golgi membrane
   phosphatidyl-L-serine (1-16:1, 2-18:1) [endoplasmic reticulum membrane] -> phosphatidyl-L-serine (1-16:1, 2-18:1) [Golgi membrane]
   Genes: DNF3

9522. phosphatidyl-L-serine (1-16:1, 2-18:1) transport, ER membrane-Golgi membrane
   phosphatidyl-L-serine (1-16:1, 2-18:1) [Golgi membrane] -> phosphatidyl-L-serine (1-16:1, 2-18:1) [endoplasmic reticulum membrane]
   Genes: DNF3

9523. phosphatidyl-L-serine (1-16:1, 2-18:1) transport, ER membrane-vacuolar membrane
   phosphatidyl-L-serine (1-16:1, 2-18:1) [endoplasmic reticulum membrane] <-> phosphatidyl-L-serine (1-16:1, 2-18:1) [vacuolar membrane]

9524. phosphatidyl-L-serine (1-16:1, 2-18:1) transport, ER membrane-cell envelope
   phosphatidyl-L-serine (1-16:1, 2-18:1) [endoplasmic reticulum membrane] -> phosphatidyl-L-serine (1-16:1, 2-18:1) [cell envelope]
   Genes: NEO1

9525. phosphatidyl-L-serine (1-16:1, 2-18:1) transport, ER membrane-cell envelope
   phosphatidyl-L-serine (1-16:1, 2-18:1) [cell envelope] -> phosphatidyl-L-serine (1-16:1, 2-18:1) [endoplasmic reticulum membrane]
   Genes: NEO1

9526. phosphatidyl-L-serine (1-16:1, 2-18:1) [endoplasmic reticulum membrane] SLIME rxn
   phosphatidyl-L-serine (1-16:1, 2-18:1) [endoplasmic reticulum membrane] -> 0.254413 C16:1 chain [cytoplasm] + 0.282467 C18:1 chain [cytoplasm] + 0.760002 phosphatidyl-L-serine backbone [endoplasmic reticulum membrane]

9527. phosphatidyl-L-serine (1-18:0, 2-18:1) transport, ER membrane-Golgi membrane
   phosphatidyl-L-serine (1-18:0, 2-18:1) [endoplasmic reticulum membrane] -> phosphatidyl-L-serine (1-18:0, 2-18:1) [Golgi membrane]
   Genes: NEO1

9528. phosphatidyl-L-serine (1-18:0, 2-18:1) transport, ER membrane-Golgi membrane
   phosphatidyl-L-serine (1-18:0, 2-18:1) [Golgi membrane] -> phosphatidyl-L-serine (1-18:0, 2-18:1) [endoplasmic reticulum membrane]
   Genes: NEO1

9529. phosphatidyl-L-serine (1-18:0, 2-18:1) transport, ER membrane-Golgi membrane
   phosphatidyl-L-serine (1-18:0, 2-18:1) [endoplasmic reticulum membrane] -> phosphatidyl-L-serine (1-18:0, 2-18:1) [Golgi membrane]
   Genes: DNF3

9530. phosphatidyl-L-serine (1-18:0, 2-18:1) transport, ER membrane-Golgi membrane
   phosphatidyl-L-serine (1-18:0, 2-18:1) [Golgi membrane] -> phosphatidyl-L-serine (1-18:0, 2-18:1) [endoplasmic reticulum membrane]
   Genes: DNF3

9531. phosphatidyl-L-serine (1-18:0, 2-18:1) transport, ER membrane-vacuolar membrane
   phosphatidyl-L-serine (1-18:0, 2-18:1) [endoplasmic reticulum membrane] <-> phosphatidyl-L-serine (1-18:0, 2-18:1) [vacuolar membrane]

9532. phosphatidyl-L-serine (1-18:0, 2-18:1) transport, ER membrane-cell envelope
   phosphatidyl-L-serine (1-18:0, 2-18:1) [endoplasmic reticulum membrane] -> phosphatidyl-L-serine (1-18:0, 2-18:1) [cell envelope]
   Genes: NEO1

9533. phosphatidyl-L-serine (1-18:0, 2-18:1) transport, ER membrane-cell envelope
   phosphatidyl-L-serine (1-18:0, 2-18:1) [cell envelope] -> phosphatidyl-L-serine (1-18:0, 2-18:1) [endoplasmic reticulum membrane]
   Genes: NEO1

9534. phosphatidyl-L-serine (1-18:0, 2-18:1) [endoplasmic reticulum membrane] SLIME rxn
   phosphatidyl-L-serine (1-18:0, 2-18:1) [endoplasmic reticulum membrane] -> 0.284483 C18:0 chain [cytoplasm] + 0.282467 C18:1 chain [cytoplasm] + 0.790072 phosphatidyl-L-serine backbone [endoplasmic reticulum membrane]

9535. phosphatidyl-L-serine (1-18:1, 2-18:1) transport, ER membrane-Golgi membrane
   phosphatidyl-L-serine (1-18:1, 2-18:1) [endoplasmic reticulum membrane] -> phosphatidyl-L-serine (1-18:1, 2-18:1) [Golgi membrane]
   Genes: NEO1

9536. phosphatidyl-L-serine (1-18:1, 2-18:1) transport, ER membrane-Golgi membrane
   phosphatidyl-L-serine (1-18:1, 2-18:1) [Golgi membrane] -> phosphatidyl-L-serine (1-18:1, 2-18:1) [endoplasmic reticulum membrane]
   Genes: NEO1

9537. phosphatidyl-L-serine (1-18:1, 2-18:1) transport, ER membrane-Golgi membrane
   phosphatidyl-L-serine (1-18:1, 2-18:1) [endoplasmic reticulum membrane] -> phosphatidyl-L-serine (1-18:1, 2-18:1) [Golgi membrane]
   Genes: DNF3

9538. phosphatidyl-L-serine (1-18:1, 2-18:1) transport, ER membrane-Golgi membrane
   phosphatidyl-L-serine (1-18:1, 2-18:1) [Golgi membrane] -> phosphatidyl-L-serine (1-18:1, 2-18:1) [endoplasmic reticulum membrane]
   Genes: DNF3

9539. phosphatidyl-L-serine (1-18:1, 2-18:1) transport, ER membrane-vacuolar membrane
   phosphatidyl-L-serine (1-18:1, 2-18:1) [endoplasmic reticulum membrane] <-> phosphatidyl-L-serine (1-18:1, 2-18:1) [vacuolar membrane]

9540. phosphatidyl-L-serine (1-18:1, 2-18:1) transport, ER membrane-cell envelope
   phosphatidyl-L-serine (1-18:1, 2-18:1) [endoplasmic reticulum membrane] -> phosphatidyl-L-serine (1-18:1, 2-18:1) [cell envelope]
   Genes: NEO1

9541. phosphatidyl-L-serine (1-18:1, 2-18:1) transport, ER membrane-cell envelope
   phosphatidyl-L-serine (1-18:1, 2-18:1) [cell envelope] -> phosphatidyl-L-serine (1-18:1, 2-18:1) [endoplasmic reticulum membrane]
   Genes: NEO1

9542. phosphatidyl-L-serine (1-18:1, 2-18:1) [endoplasmic reticulum membrane] SLIME rxn
   phosphatidyl-L-serine (1-18:1, 2-18:1) [endoplasmic reticulum membrane] -> 0.564934 C18:1 chain [cytoplasm] + 0.788056 phosphatidyl-L-serine backbone [endoplasmic reticulum membrane]

9543. Probable ATP-dependent permease
   cholesterol [endoplasmic reticulum] -> cholesterol [endoplasmic reticulum membrane]
   Genes: ADP1

9544. Probable ATP-dependent permease
   cholesterol [endoplasmic reticulum membrane] -> cholesterol [endoplasmic reticulum]
   Genes: ADP1

9545. Manganese-transporting ATPase 1 (EC 3.6.3.-)
   H2O [cytoplasm] + ATP [cytoplasm] + Mn(2+) [cytoplasm] -> H+ [cytoplasm] + phosphate [cytoplasm] + ADP [cytoplasm] + Mn(2+) [endoplasmic reticulum]
   Genes: SPF1

9546. Manganese-transporting ATPase 1 (EC 3.6.3.-)
   H+ [cytoplasm] + phosphate [cytoplasm] + ADP [cytoplasm] + Mn(2+) [endoplasmic reticulum] -> H2O [cytoplasm] + ATP [cytoplasm] + Mn(2+) [cytoplasm]
   Genes: SPF1

9547. Mn(2+) transport
   H+ [cytoplasm] + Mn(2+) [cytoplasm] -> H+ [extracellular] + Mn(2+) [extracellular]
   Genes: HIP1

9548. Mn(2+) transport
   H+ [extracellular] + Mn(2+) [extracellular] -> H+ [cytoplasm] + Mn(2+) [cytoplasm]
   Genes: HIP1

9549. Zinc transporter YKE4
   Zn(2+) [cytoplasm] -> Zn(2+) [endoplasmic reticulum]
   Genes: YKE4

9550. Zinc transporter YKE4
   Zn(2+) [endoplasmic reticulum] -> Zn(2+) [cytoplasm]
   Genes: YKE4

9551. Zn(2+) transport
   H+ [cytoplasm] + Zn(2+) [cytoplasm] -> H+ [extracellular] + Zn(2+) [extracellular]
   Genes: ZRT1

9552. Zn(2+) transport
   H+ [extracellular] + Zn(2+) [extracellular] -> H+ [cytoplasm] + Zn(2+) [cytoplasm]
   Genes: ZRT1

9553. Zn(2+) transport
   H+ [cytoplasm] + Zn(2+) [cytoplasm] -> H+ [extracellular] + Zn(2+) [extracellular]
   Genes: ZRT2

9554. Zn(2+) transport
   H+ [extracellular] + Zn(2+) [extracellular] -> H+ [cytoplasm] + Zn(2+) [cytoplasm]
   Genes: ZRT2

9555. Zinc transporter YKE4
   Zn(2+) [mitochondrion] -> Zn(2+) [vacuole]
   Genes: ZRC1

9556. Zinc transporter YKE4
   Zn(2+) [vacuole] -> Zn(2+) [mitochondrion]
   Genes: ZRC1

9557. Zinc transporter YKE4
   Zn(2+) [mitochondrion] -> Zn(2+) [vacuole]
   Genes: COT1

9558. Zinc transporter YKE4
   Zn(2+) [vacuole] -> Zn(2+) [mitochondrion]
   Genes: COT1

9559. Broad-range acid phosphatase DET1 (EC 3.1.3.-) (Decreased ergosterol transport protein 1)
   H2O [cytoplasm] + ATP [cytoplasm] + sterols [extracellular] -> H+ [cytoplasm] + phosphate [cytoplasm] + ADP [cytoplasm] + sterols [cytoplasm]
   Genes: DET1

9560. Broad-range acid phosphatase DET1 (EC 3.1.3.-) (Decreased ergosterol transport protein 1)
   H+ [cytoplasm] + phosphate [cytoplasm] + ADP [cytoplasm] + sterols [cytoplasm] -> H2O [cytoplasm] + ATP [cytoplasm] + sterols [extracellular]
   Genes: DET1

9561. Broad-range acid phosphatase DET1 (EC 3.1.3.-) (Decreased ergosterol transport protein 1)
   H2O [cytoplasm] + ATP [cytoplasm] + sterols [extracellular] -> H+ [cytoplasm] + phosphate [cytoplasm] + ADP [cytoplasm] + sterols [cytoplasm]
   Genes: YOL075C

9562. Broad-range acid phosphatase DET1 (EC 3.1.3.-) (Decreased ergosterol transport protein 1)
   H+ [cytoplasm] + phosphate [cytoplasm] + ADP [cytoplasm] + sterols [cytoplasm] -> H2O [cytoplasm] + ATP [cytoplasm] + sterols [extracellular]
   Genes: YOL075C

9563. Calcium-transporting ATPase 2 (EC 3.6.3.8) (Vacuolar Ca(2+)-ATPase)
   H2O [vacuole] + Ca(2+) [cytoplasm] + ATP [vacuole] -> H+ [vacuole] + phosphate [vacuole] + Ca(2+) [vacuole] + ADP [vacuole]
   Genes: PMC1

9564. Calcium-transporting ATPase 2 (EC 3.6.3.8) (Golgi Ca(2+)-ATPase)
   H2O [Golgi] + Ca(2+) [cytoplasm] + ATP [Golgi] -> H+ [Golgi] + phosphate [Golgi] + Ca(2+) [Golgi] + ADP [Golgi]
   Genes: PMR1

9565. Magnesium transporter MRS2, mitochondrial (RNA-splicing protein MRS2)
   Mg(2+) [cytoplasm] -> Mg(2+) [mitochondrion]
   Genes: MRS2

9566. Magnesium transporter MRS2, mitochondrial (RNA-splicing protein MRS2)
   Mg(2+) [mitochondrion] -> Mg(2+) [cytoplasm]
   Genes: MRS2

9567. Magnesium transporter MRS2, mitochondrial (RNA-splicing protein MRS2)
   Mg(2+) [cytoplasm] -> Mg(2+) [mitochondrion]
   Genes: MFM1

9568. Magnesium transporter MRS2, mitochondrial (RNA-splicing protein MRS2)
   Mg(2+) [mitochondrion] -> Mg(2+) [cytoplasm]
   Genes: MFM1

9569. Mg(2+) transport
   H+ [cytoplasm] + Mg(2+) [cytoplasm] -> H+ [extracellular] + Mg(2+) [extracellular]
   Genes: HIP1

9570. Mg(2+) transport
   H+ [extracellular] + Mg(2+) [extracellular] -> H+ [cytoplasm] + Mg(2+) [cytoplasm]
   Genes: HIP1

9571. Mg(2+) transport
   H+ [cytoplasm] + Mg(2+) [cytoplasm] -> H+ [extracellular] + Mg(2+) [extracellular]
   Genes: ALR1

9572. Mg(2+) transport
   H+ [extracellular] + Mg(2+) [extracellular] -> H+ [cytoplasm] + Mg(2+) [cytoplasm]
   Genes: ALR1

9573. Copper-transporting ATPase (EC 3.6.3.54) (Cu(2+)-ATPase)
   H2O [cytoplasm] + ATP [cytoplasm] + Cu2(+) [cytoplasm] -> H+ [cytoplasm] + phosphate [cytoplasm] + ADP [cytoplasm] + Cu2(+) [Golgi]
   Genes: CCC2

9574. Iron-sulfur clusters transporter ATM1, mitochondrial
   H2O [mitochondrion] + ATP [mitochondrion] + porphyrin [mitochondrion] -> H+ [mitochondrion] + phosphate [mitochondrion] + ADP [mitochondrion] + porphyrin [cytoplasm]
   Genes: ATM1

9575. Iron-sulfur clusters transporter ATM1, mitochondrial
   H+ [mitochondrion] + phosphate [mitochondrion] + ADP [mitochondrion] + porphyrin [cytoplasm] -> H2O [mitochondrion] + ATP [mitochondrion] + porphyrin [mitochondrion]
   Genes: ATM1

9576. Gly-Met transport via proton symport
   H+ [extracellular] + Gly-Met [extracellular] -> H+ [cytoplasm] + Gly-Met [cytoplasm]
   Genes: DAL5

9577. Gly-Met transport via proton symport
   H+ [cytoplasm] + Gly-Met [cytoplasm] -> H+ [extracellular] + Gly-Met [extracellular]
   Genes: DAL5

9578. Gly-Met transport via proton symport
   H+ [extracellular] + Gly-Met [extracellular] -> H+ [cytoplasm] + Gly-Met [cytoplasm]
   Genes: PTR2

9579. Gly-Met transport via proton symport
   H+ [cytoplasm] + Gly-Met [cytoplasm] -> H+ [extracellular] + Gly-Met [extracellular]
   Genes: PTR2

9580. Gly-Met transport via proton symport
   H+ [cytoplasm] + Gly-Met [cytoplasm] <-> H+ [vacuole] + Gly-Met [vacuole]

9581. ala-L-asp-L transport via proton symport
   H+ [extracellular] + Ala-Asp [extracellular] -> H+ [cytoplasm] + Ala-Asp [cytoplasm]
   Genes: DAL5

9582. ala-L-asp-L transport via proton symport
   H+ [cytoplasm] + Ala-Asp [cytoplasm] -> H+ [extracellular] + Ala-Asp [extracellular]
   Genes: DAL5

9583. ala-L-asp-L transport via proton symport
   H+ [extracellular] + Ala-Asp [extracellular] -> H+ [cytoplasm] + Ala-Asp [cytoplasm]
   Genes: PTR2

9584. ala-L-asp-L transport via proton symport
   H+ [cytoplasm] + Ala-Asp [cytoplasm] -> H+ [extracellular] + Ala-Asp [extracellular]
   Genes: PTR2

9585. ala-L-asp-L transport via proton symport
   H+ [cytoplasm] + Ala-Asp [cytoplasm] <-> H+ [vacuole] + Ala-Asp [vacuole]

9586. D-tagatose uptake via diffusion
   D-tagatose [extracellular] -> D-tagatose [cytoplasm]
   Genes: HXT8

9587. D-tagatose uptake via diffusion
   D-tagatose [cytoplasm] -> D-tagatose [extracellular]
   Genes: HXT8

9588. D-tagatose uptake via diffusion
   D-tagatose [extracellular] -> D-tagatose [cytoplasm]
   Genes: HXT9

9589. D-tagatose uptake via diffusion
   D-tagatose [cytoplasm] -> D-tagatose [extracellular]
   Genes: HXT9

9590. D-tagatose uptake via diffusion
   D-tagatose [extracellular] -> D-tagatose [cytoplasm]
   Genes: HXT16

9591. D-tagatose uptake via diffusion
   D-tagatose [cytoplasm] -> D-tagatose [extracellular]
   Genes: HXT16

9592. D-tagatose uptake via diffusion
   D-tagatose [extracellular] -> D-tagatose [cytoplasm]
   Genes: HXT2

9593. D-tagatose uptake via diffusion
   D-tagatose [cytoplasm] -> D-tagatose [extracellular]
   Genes: HXT2

9594. D-tagatose uptake via diffusion
   D-tagatose [extracellular] -> D-tagatose [cytoplasm]
   Genes: HXT17

9595. D-tagatose uptake via diffusion
   D-tagatose [cytoplasm] -> D-tagatose [extracellular]
   Genes: HXT17

9596. D-tagatose uptake via diffusion
   D-tagatose [extracellular] -> D-tagatose [cytoplasm]
   Genes: HXT11

9597. D-tagatose uptake via diffusion
   D-tagatose [cytoplasm] -> D-tagatose [extracellular]
   Genes: HXT11

9598. D-tagatose uptake via diffusion
   D-tagatose [extracellular] -> D-tagatose [cytoplasm]
   Genes: HXT15

9599. D-tagatose uptake via diffusion
   D-tagatose [cytoplasm] -> D-tagatose [extracellular]
   Genes: HXT15

9600. D-tagatose uptake via diffusion
   D-tagatose [extracellular] -> D-tagatose [cytoplasm]
   Genes: HXT7

9601. D-tagatose uptake via diffusion
   D-tagatose [cytoplasm] -> D-tagatose [extracellular]
   Genes: HXT7

9602. D-tagatose uptake via diffusion
   D-tagatose [extracellular] -> D-tagatose [cytoplasm]
   Genes: HXT6

9603. D-tagatose uptake via diffusion
   D-tagatose [cytoplasm] -> D-tagatose [extracellular]
   Genes: HXT6

9604. D-tagatose uptake via diffusion
   D-tagatose [extracellular] -> D-tagatose [cytoplasm]
   Genes: HXT3

9605. D-tagatose uptake via diffusion
   D-tagatose [cytoplasm] -> D-tagatose [extracellular]
   Genes: HXT3

9606. D-tagatose uptake via diffusion
   D-tagatose [extracellular] -> D-tagatose [cytoplasm]
   Genes: HXT13

9607. D-tagatose uptake via diffusion
   D-tagatose [cytoplasm] -> D-tagatose [extracellular]
   Genes: HXT13

9608. D-tagatose uptake via diffusion
   D-tagatose [extracellular] -> D-tagatose [cytoplasm]
   Genes: HXT10

9609. D-tagatose uptake via diffusion
   D-tagatose [cytoplasm] -> D-tagatose [extracellular]
   Genes: HXT10

9610. D-tagatose uptake via diffusion
   D-tagatose [extracellular] -> D-tagatose [cytoplasm]
   Genes: HXT4

9611. D-tagatose uptake via diffusion
   D-tagatose [cytoplasm] -> D-tagatose [extracellular]
   Genes: HXT4

9612. D-tagatose uptake via diffusion
   D-tagatose [extracellular] -> D-tagatose [cytoplasm]
   Genes: HXT1

9613. D-tagatose uptake via diffusion
   D-tagatose [cytoplasm] -> D-tagatose [extracellular]
   Genes: HXT1

9614. D-tagatose uptake via diffusion
   D-tagatose [extracellular] -> D-tagatose [cytoplasm]
   Genes: HXT5

9615. D-tagatose uptake via diffusion
   D-tagatose [cytoplasm] -> D-tagatose [extracellular]
   Genes: HXT5

9616. Ala-Gln transport via proton symport
   H+ [extracellular] + Ala-Gln [extracellular] -> H+ [cytoplasm] + Ala-Gln [cytoplasm]
   Genes: DAL5

9617. Ala-Gln transport via proton symport
   H+ [cytoplasm] + Ala-Gln [cytoplasm] -> H+ [extracellular] + Ala-Gln [extracellular]
   Genes: DAL5

9618. Ala-Gln transport via proton symport
   H+ [extracellular] + Ala-Gln [extracellular] -> H+ [cytoplasm] + Ala-Gln [cytoplasm]
   Genes: PTR2

9619. Ala-Gln transport via proton symport
   H+ [cytoplasm] + Ala-Gln [cytoplasm] -> H+ [extracellular] + Ala-Gln [extracellular]
   Genes: PTR2

9620. Ala-Gln transport via proton symport
   H+ [cytoplasm] + Ala-Gln [cytoplasm] <-> H+ [vacuole] + Ala-Gln [vacuole]

9621. L-alanyl-L-glutamate transport in via proton symport
   H+ [cytoplasm] + Ala-Glu [cytoplasm] <-> H+ [vacuole] + Ala-Glu [vacuole]

9622. Ala-Thr transport via proton symport
   H+ [cytoplasm] + Ala-Thr [cytoplasm] <-> H+ [vacuole] + Ala-Thr [vacuole]

9623. Ala-Thr transport via proton symport (extracellular to cytosol)
   H+ [extracellular] + Ala-Thr [extracellular] -> H+ [cytoplasm] + Ala-Thr [cytoplasm]
   Genes: DAL5

9624. Ala-Thr transport via proton symport (extracellular to cytosol)
   H+ [cytoplasm] + Ala-Thr [cytoplasm] -> H+ [extracellular] + Ala-Thr [extracellular]
   Genes: DAL5

9625. Ala-Thr transport via proton symport (extracellular to cytosol)
   H+ [extracellular] + Ala-Thr [extracellular] -> H+ [cytoplasm] + Ala-Thr [cytoplasm]
   Genes: PTR2

9626. Ala-Thr transport via proton symport (extracellular to cytosol)
   H+ [cytoplasm] + Ala-Thr [cytoplasm] -> H+ [extracellular] + Ala-Thr [extracellular]
   Genes: PTR2

9627. Gly-Asn transport via proton symport (extracellular to cytosol)
   H+ [extracellular] + Gly-Asn [extracellular] -> H+ [cytoplasm] + Gly-Asn [cytoplasm]
   Genes: DAL5

9628. Gly-Asn transport via proton symport (extracellular to cytosol)
   H+ [cytoplasm] + Gly-Asn [cytoplasm] -> H+ [extracellular] + Gly-Asn [extracellular]
   Genes: DAL5

9629. Gly-Asn transport via proton symport (extracellular to cytosol)
   H+ [extracellular] + Gly-Asn [extracellular] -> H+ [cytoplasm] + Gly-Asn [cytoplasm]
   Genes: PTR2

9630. Gly-Asn transport via proton symport (extracellular to cytosol)
   H+ [cytoplasm] + Gly-Asn [cytoplasm] -> H+ [extracellular] + Gly-Asn [extracellular]
   Genes: PTR2

9631. Gly-Asn transport via proton symport
   H+ [cytoplasm] + Gly-Asn [cytoplasm] <-> H+ [vacuole] + Gly-Asn [vacuole]

9632. L-alanyl-L-glutamate transport in via proton symport
   H+ [extracellular] + Ala-Glu [extracellular] -> H+ [cytoplasm] + Ala-Glu [cytoplasm]
   Genes: DAL5

9633. L-alanyl-L-glutamate transport in via proton symport
   H+ [cytoplasm] + Ala-Glu [cytoplasm] -> H+ [extracellular] + Ala-Glu [extracellular]
   Genes: DAL5

9634. L-alanyl-L-glutamate transport in via proton symport
   H+ [extracellular] + Ala-Glu [extracellular] -> H+ [cytoplasm] + Ala-Glu [cytoplasm]
   Genes: PTR2

9635. L-alanyl-L-glutamate transport in via proton symport
   H+ [cytoplasm] + Ala-Glu [cytoplasm] -> H+ [extracellular] + Ala-Glu [extracellular]
   Genes: PTR2

9636. Gly-Gln transport via proton symport
   H+ [extracellular] + Gly-Gln [extracellular] -> H+ [cytoplasm] + Gly-Gln [cytoplasm]
   Genes: DAL5

9637. Gly-Gln transport via proton symport
   H+ [cytoplasm] + Gly-Gln [cytoplasm] -> H+ [extracellular] + Gly-Gln [extracellular]
   Genes: DAL5

9638. Gly-Gln transport via proton symport
   H+ [extracellular] + Gly-Gln [extracellular] -> H+ [cytoplasm] + Gly-Gln [cytoplasm]
   Genes: PTR2

9639. Gly-Gln transport via proton symport
   H+ [cytoplasm] + Gly-Gln [cytoplasm] -> H+ [extracellular] + Gly-Gln [extracellular]
   Genes: PTR2

9640. Gly-Gln transport via proton symport
   H+ [cytoplasm] + Gly-Gln [cytoplasm] <-> H+ [vacuole] + Gly-Gln [vacuole]

9641. Ala-His transport via proton symport
   H+ [extracellular] + Ala-His [extracellular] -> H+ [cytoplasm] + Ala-His [cytoplasm]
   Genes: DAL5

9642. Ala-His transport via proton symport
   H+ [cytoplasm] + Ala-His [cytoplasm] -> H+ [extracellular] + Ala-His [extracellular]
   Genes: DAL5

9643. Ala-His transport via proton symport
   H+ [extracellular] + Ala-His [extracellular] -> H+ [cytoplasm] + Ala-His [cytoplasm]
   Genes: PTR2

9644. Ala-His transport via proton symport
   H+ [cytoplasm] + Ala-His [cytoplasm] -> H+ [extracellular] + Ala-His [extracellular]
   Genes: PTR2

9645. Ala-His transport via proton symport
   H+ [cytoplasm] + Ala-His [cytoplasm] <-> H+ [vacuole] + Ala-His [vacuole]

9646. Gly-Glu transport via proton symport (extracellular to cytosol)
   H+ [extracellular] + Gly-Glu [extracellular] -> H+ [cytoplasm] + Gly-Glu [cytoplasm]
   Genes: DAL5

9647. Gly-Glu transport via proton symport (extracellular to cytosol)
   H+ [cytoplasm] + Gly-Glu [cytoplasm] -> H+ [extracellular] + Gly-Glu [extracellular]
   Genes: DAL5

9648. Gly-Glu transport via proton symport (extracellular to cytosol)
   H+ [extracellular] + Gly-Glu [extracellular] -> H+ [cytoplasm] + Gly-Glu [cytoplasm]
   Genes: PTR2

9649. Gly-Glu transport via proton symport (extracellular to cytosol)
   H+ [cytoplasm] + Gly-Glu [cytoplasm] -> H+ [extracellular] + Gly-Glu [extracellular]
   Genes: PTR2

9650. Gly-Glu transport via proton symport (cytosol to vacuole)
   H+ [cytoplasm] + Gly-Glu [cytoplasm] <-> H+ [vacuole] + Gly-Glu [vacuole]

9651. Met-Ala transport via proton symport (extracellular to cytosol)
   H+ [extracellular] + Met-Ala [extracellular] -> H+ [cytoplasm] + Met-Ala [cytoplasm]
   Genes: DAL5

9652. Met-Ala transport via proton symport (extracellular to cytosol)
   H+ [cytoplasm] + Met-Ala [cytoplasm] -> H+ [extracellular] + Met-Ala [extracellular]
   Genes: DAL5

9653. Met-Ala transport via proton symport (extracellular to cytosol)
   H+ [extracellular] + Met-Ala [extracellular] -> H+ [cytoplasm] + Met-Ala [cytoplasm]
   Genes: PTR2

9654. Met-Ala transport via proton symport (extracellular to cytosol)
   H+ [cytoplasm] + Met-Ala [cytoplasm] -> H+ [extracellular] + Met-Ala [extracellular]
   Genes: PTR2

9655. Met-Ala transport via proton symport (cytosol to vacuole)
   H+ [cytoplasm] + Met-Ala [cytoplasm] <-> H+ [vacuole] + Met-Ala [vacuole]

9656. O-Phosphoryl-Ethanolamine transport in via proton symport
   H+ [extracellular] + O-phosphoethanolamine [extracellular] -> H+ [cytoplasm] + O-phosphoethanolamine [cytoplasm]
   Genes: DNF2

9657. O-Phosphoryl-Ethanolamine transport in via proton symport
   H+ [cytoplasm] + O-phosphoethanolamine [cytoplasm] -> H+ [extracellular] + O-phosphoethanolamine [extracellular]
   Genes: DNF2

9658. O-phosphoethanolamine transport
   H+ [cytoplasm] + O-phosphoethanolamine [cytoplasm] <-> H+ [endoplasmic reticulum] + O-phosphoethanolamine [endoplasmic reticulum]

9659. O-phosphoethanolamine transporting out er
   O-phosphoethanolamine [endoplasmic reticulum] -> O-phosphoethanolamine [cytoplasm]

9660. 2-deoxy-D-ribose transport
   2-deoxy-D-ribose [extracellular] -> 2-deoxy-D-ribose [cytoplasm]
   Genes: HXT7

9661. 2-deoxy-D-ribose transport
   2-deoxy-D-ribose [cytoplasm] -> 2-deoxy-D-ribose [extracellular]
   Genes: HXT7

9662. 2-deoxy-D-ribose transport
   2-deoxy-D-ribose [extracellular] -> 2-deoxy-D-ribose [cytoplasm]
   Genes: HXT4

9663. 2-deoxy-D-ribose transport
   2-deoxy-D-ribose [cytoplasm] -> 2-deoxy-D-ribose [extracellular]
   Genes: HXT4

9664. L-Citrulline transport in via proton symport
   H+ [extracellular] + L-citrulline [extracellular] -> H+ [cytoplasm] + L-citrulline [cytoplasm]
   Genes: GAP1

9665. L-Citrulline transport in via proton symport
   H+ [cytoplasm] + L-citrulline [cytoplasm] -> H+ [extracellular] + L-citrulline [extracellular]
   Genes: GAP1

9666. Ala-Leu transport via proton symport (extracellular to cytosol)
   H+ [extracellular] + Ala-Leu [extracellular] -> H+ [cytoplasm] + Ala-Leu [cytoplasm]
   Genes: DAL5

9667. Ala-Leu transport via proton symport (extracellular to cytosol)
   H+ [cytoplasm] + Ala-Leu [cytoplasm] -> H+ [extracellular] + Ala-Leu [extracellular]
   Genes: DAL5

9668. Ala-Leu transport via proton symport (extracellular to cytosol)
   H+ [extracellular] + Ala-Leu [extracellular] -> H+ [cytoplasm] + Ala-Leu [cytoplasm]
   Genes: PTR2

9669. Ala-Leu transport via proton symport (extracellular to cytosol)
   H+ [cytoplasm] + Ala-Leu [cytoplasm] -> H+ [extracellular] + Ala-Leu [extracellular]
   Genes: PTR2

9670. Ala-Leu transport via proton symport (cytosol to vacuole)
   H+ [cytoplasm] + Ala-Leu [cytoplasm] <-> H+ [vacuole] + Ala-Leu [vacuole]

9671. L-alanylglycine transport via proton antiport
   H+ [extracellular] + Ala-Gly [extracellular] -> H+ [cytoplasm] + Ala-Gly [cytoplasm]
   Genes: DAL5

9672. L-alanylglycine transport via proton antiport
   H+ [cytoplasm] + Ala-Gly [cytoplasm] -> H+ [extracellular] + Ala-Gly [extracellular]
   Genes: DAL5

9673. L-alanylglycine transport via proton antiport
   H+ [extracellular] + Ala-Gly [extracellular] -> H+ [cytoplasm] + Ala-Gly [cytoplasm]
   Genes: PTR2

9674. L-alanylglycine transport via proton antiport
   H+ [cytoplasm] + Ala-Gly [cytoplasm] -> H+ [extracellular] + Ala-Gly [extracellular]
   Genes: PTR2

9675. L-alanylglycine transport via proton antiport
   H+ [cytoplasm] + Ala-Gly [cytoplasm] <-> H+ [vacuole] + Ala-Gly [vacuole]

9676. Acetoacetate transport via diffusion
   acetoacetate [extracellular] -> acetoacetate [cytoplasm]
   Genes: AQR1

9677. Acetoacetate transport via diffusion
   acetoacetate [cytoplasm] -> acetoacetate [extracellular]
   Genes: AQR1

9678. Ca(2+) transport
   H+ [extracellular] + Ca(2+) [extracellular] -> H+ [cytoplasm] + Ca(2+) [cytoplasm]
   Genes: SMF1

9679. Ca(2+) transport
   H+ [cytoplasm] + Ca(2+) [cytoplasm] -> H+ [extracellular] + Ca(2+) [extracellular]
   Genes: SMF1

9680. Cu2(+) transport
   H+ [extracellular] + Cu2(+) [extracellular] -> H+ [cytoplasm] + Cu2(+) [cytoplasm]
   Genes: SMF1

9681. Cu2(+) transport
   H+ [cytoplasm] + Cu2(+) [cytoplasm] -> H+ [extracellular] + Cu2(+) [extracellular]
   Genes: SMF1

9682. SAM transporting into nucleus
   S-adenosyl-L-homocysteine [cytoplasm] -> S-adenosyl-L-homocysteine [nucleus]

9683. SAM transporting from nucleus
   S-adenosyl-L-homocysteine [nucleus] -> S-adenosyl-L-homocysteine [cytoplasm]

9684. CTP transporting into nucleus
   CTP [cytoplasm] -> CTP [nucleus]

9685. CTP transporting from nucleus
   CTP [nucleus] -> CTP [cytoplasm]

9686. UTP transporting into nucleus
   UTP [cytoplasm] -> UTP [nucleus]

9687. UTP transporting from nucleus
   UTP [nucleus] -> UTP [cytoplasm]

9688. M5-DLO FLippase
   Mannose(5)GlucoseNAc(2)-PP-dolichol [cytoplasm] -> Mannose(5)GlucoseNAc(2)-PP-dolichol [endoplasmic reticulum]
   Genes: RFT1

9689. M5-DLO FLippase
   Mannose(5)GlucoseNAc(2)-PP-dolichol [endoplasmic reticulum] -> Mannose(5)GlucoseNAc(2)-PP-dolichol [cytoplasm]
   Genes: RFT1

9690. r_0646_complex_formation
   YER019W_folding [cell envelope] -> r_0646_complex [cytoplasm]

9691. r_0647_complex_formation
   YER019W_folding [cell envelope] -> r_0647_complex [cytoplasm]

9692. r_0648_complex_formation
   YER019W_folding [cell envelope] -> r_0648_complex [cytoplasm]

9693. r_0649_complex_formation
   YER019W_folding [cell envelope] -> r_0649_complex [cytoplasm]

9694. r_0650_complex_formation
   YER019W_folding [cell envelope] -> r_0650_complex [cytoplasm]

9695. r_0651_complex_formation
   YER019W_folding [cell envelope] -> r_0651_complex [cytoplasm]

9696. r_0652_complex_formation
   YER019W_folding [cell envelope] -> r_0652_complex [cytoplasm]

9697. r_0653_complex_formation
   YER019W_folding [cell envelope] -> r_0653_complex [cytoplasm]

9698. r_0654_complex_formation
   YER019W_folding [cell envelope] -> r_0654_complex [cytoplasm]

9699. r_0655_complex_formation
   YER019W_folding [cell envelope] -> r_0655_complex [cytoplasm]

9700. r_2398_1_complex_formation
   YCR048W_folding [endoplasmic reticulum membrane] -> r_2398_1_complex [cytoplasm]

9701. r_2399_1_complex_formation
   YCR048W_folding [endoplasmic reticulum membrane] -> r_2399_1_complex [cytoplasm]

9702. r_2418_complex_formation
   YOR245C_folding [endoplasmic reticulum membrane] -> r_2418_complex [cytoplasm]

9703. r_2419_complex_formation
   YOR245C_folding [endoplasmic reticulum membrane] -> r_2419_complex [cytoplasm]

9704. r_2420_complex_formation
   YOR245C_folding [endoplasmic reticulum membrane] -> r_2420_complex [cytoplasm]

9705. r_2421_complex_formation
   YOR245C_folding [endoplasmic reticulum membrane] -> r_2421_complex [cytoplasm]

9706. r_2422_complex_formation
   YOR245C_folding [endoplasmic reticulum membrane] -> r_2422_complex [cytoplasm]

9707. r_2423_complex_formation
   YOR245C_folding [endoplasmic reticulum membrane] -> r_2423_complex [cytoplasm]

9708. r_2424_complex_formation
   YOR245C_folding [endoplasmic reticulum membrane] -> r_2424_complex [cytoplasm]

9709. r_2425_complex_formation
   YOR245C_folding [endoplasmic reticulum membrane] -> r_2425_complex [cytoplasm]

9710. r_2426_complex_formation
   YOR245C_folding [endoplasmic reticulum membrane] -> r_2426_complex [cytoplasm]

9711. r_2427_complex_formation
   YOR245C_folding [endoplasmic reticulum membrane] -> r_2427_complex [cytoplasm]

9712. r_2428_complex_formation
   YOR245C_folding [endoplasmic reticulum membrane] -> r_2428_complex [cytoplasm]

9713. r_2429_complex_formation
   YOR245C_folding [endoplasmic reticulum membrane] -> r_2429_complex [cytoplasm]

9714. r_2430_complex_formation
   YOR245C_folding [endoplasmic reticulum membrane] -> r_2430_complex [cytoplasm]

9715. r_2431_complex_formation
   YOR245C_folding [endoplasmic reticulum membrane] -> r_2431_complex [cytoplasm]

9716. r_3478_complex_formation
   YDR367W_folding [Golgi membrane] + YKL004W_folding [Golgi] -> r_3478_complex [cytoplasm]

9717. r_3479_complex_formation
   YDR367W_folding [Golgi membrane] + YKL004W_folding [Golgi] -> r_3479_complex [cytoplasm]

9718. r_3480_complex_formation
   YDR367W_folding [Golgi membrane] + YKL004W_folding [Golgi] -> r_3480_complex [cytoplasm]

9719. r_3481_complex_formation
   YDR367W_folding [Golgi membrane] + YKL004W_folding [Golgi] -> r_3481_complex [cytoplasm]

9720. r_3482_complex_formation
   YDR367W_folding [Golgi membrane] + YKL004W_folding [Golgi] -> r_3482_complex [cytoplasm]

9721. r_3483_complex_formation
   YDR367W_folding [Golgi membrane] + YKL004W_folding [Golgi] -> r_3483_complex [cytoplasm]

9722. r_3484_complex_formation
   YDR367W_folding [Golgi membrane] + YKL004W_folding [Golgi] -> r_3484_complex [cytoplasm]

9723. r_3485_complex_formation
   YDR367W_folding [Golgi membrane] + YKL004W_folding [Golgi] -> r_3485_complex [cytoplasm]

9724. r_3486_complex_formation
   YDR367W_folding [Golgi membrane] + YKL004W_folding [Golgi] -> r_3486_complex [cytoplasm]

9725. r_3487_complex_formation
   YDR367W_folding [Golgi membrane] + YKL004W_folding [Golgi] -> r_3487_complex [cytoplasm]

9726. r_3488_complex_formation
   YDR367W_folding [Golgi membrane] + YKL004W_folding [Golgi] -> r_3488_complex [cytoplasm]

9727. r_3489_complex_formation
   YDR367W_folding [Golgi membrane] + YKL004W_folding [Golgi] -> r_3489_complex [cytoplasm]

9728. r_3490_complex_formation
   YDR367W_folding [Golgi membrane] + YKL004W_folding [Golgi] -> r_3490_complex [cytoplasm]

9729. r_3491_complex_formation
   YDR367W_folding [Golgi membrane] + YKL004W_folding [Golgi] -> r_3491_complex [cytoplasm]

9730. r_3492_complex_formation
   YDR367W_folding [Golgi membrane] + YKL004W_folding [Golgi] -> r_3492_complex [cytoplasm]

9731. r_3493_complex_formation
   YDR367W_folding [Golgi membrane] + YKL004W_folding [Golgi] -> r_3493_complex [cytoplasm]

9732. r_3494_complex_formation
   YDR367W_folding [Golgi membrane] + YKL004W_folding [Golgi] -> r_3494_complex [cytoplasm]

9733. r_3495_complex_formation
   YDR367W_folding [Golgi membrane] + YKL004W_folding [Golgi] -> r_3495_complex [cytoplasm]

9734. r_3496_complex_formation
   YDR367W_folding [Golgi membrane] + YKL004W_folding [Golgi] -> r_3496_complex [cytoplasm]

9735. r_3497_complex_formation
   YDR367W_folding [Golgi membrane] + YKL004W_folding [Golgi] -> r_3497_complex [cytoplasm]

9736. r_3498_complex_formation
   YDR367W_folding [Golgi membrane] + YKL004W_folding [Golgi] -> r_3498_complex [cytoplasm]

9737. r_3499_complex_formation
   YDR367W_folding [Golgi membrane] + YKL004W_folding [Golgi] -> r_3499_complex [cytoplasm]

9738. r_3500_complex_formation
   YDR367W_folding [Golgi membrane] + YKL004W_folding [Golgi] -> r_3500_complex [cytoplasm]

9739. r_3501_complex_formation
   YDR367W_folding [Golgi membrane] + YKL004W_folding [Golgi] -> r_3501_complex [cytoplasm]

9740. r_3502_complex_formation
   YDR367W_folding [Golgi membrane] + YKL004W_folding [Golgi] -> r_3502_complex [cytoplasm]

9741. r_3503_complex_formation
   YDR367W_folding [Golgi membrane] + YKL004W_folding [Golgi] -> r_3503_complex [cytoplasm]

9742. r_3504_complex_formation
   YDR367W_folding [Golgi membrane] + YKL004W_folding [Golgi] -> r_3504_complex [cytoplasm]

9743. r_3505_complex_formation
   YDR367W_folding [Golgi membrane] + YKL004W_folding [Golgi] -> r_3505_complex [cytoplasm]

9744. r_3506_complex_formation
   YDR367W_folding [Golgi membrane] + YKL004W_folding [Golgi] -> r_3506_complex [cytoplasm]

9745. r_3507_complex_formation
   YDR367W_folding [Golgi membrane] + YKL004W_folding [Golgi] -> r_3507_complex [cytoplasm]